One subsystem of Achromobacter xylosoxidans GCA_002083165.2 (cristalzucsd/Achromobacter_xylosoxidans), a genome-scale metabolic model of Achromobacter xylosoxidans: 27 reactions and 22 genes.
The model file names no subsystems; reactions are grouped by the subsystem or pathway that their identifiers have in BiGG, VMH, KEGG or MetaCyc, so a group may be only a fragment of its pathway.

- (S)-Dihydroorotate + H2O ⇌ H+ + N-Carbamoyl-L-aspartate in the cytoplasm. Dihydroorotase (EC 3.5.2.3), encoded by G_PNL99432__46__1. Rhea 24296, 24298; KEGG R01993; MetaNetX MNXR97428.
- H+ + Orotidine 5'-phosphate → UMP + CO2 in the cytoplasm. Orotidine-5'-phosphate decarboxylase (EC 4.1.1.23), encoded by G_PNL95408__46__1. Rhea 11597, 11599; KEGG R00965; MetaNetX MNXR102190.
- Orotidine 5'-phosphate + Diphosphate ⇌ 5-Phospho-alpha-D-ribose 1-diphosphate + Orotate in the cytoplasm. Orotate phosphoribosyltransferase (EC 2.4.2.10), encoded by G_PNL94921__46__1. Rhea 10381, 10383; KEGG R01870; MetaNetX MNXR102231.
- L-Glutamine + H2O + 5-Phospho-alpha-D-ribose 1-diphosphate → Diphosphate + L-Glutamate + 5-Phospho-beta-D-ribosylamine in the cytoplasm. Glutamine phosphoribosyldiphosphate amidotransferase (EC 2.4.2.14), encoded by G_PNL97792__46__1 or G_PNL97792__46__1. Rhea 14905, 14908; KEGG R01072; MetaNetX MNXR100287.
- ATP + Glycine + 5-Phospho-beta-D-ribosylamine ⇌ H+ + ADP + Phosphate + N1-(5-Phospho-D-ribosyl)glycinamide in the cytoplasm. Phosphoribosylglycinamide synthase (EC 6.3.4.13), encoded by G_PNL98432__46__1. KEGG R04144; MetaNetX MNXR103139.
- 10-Formyltetrahydrofolate + N1-(5-Phospho-D-ribosyl)glycinamide ⇌ H+ + 5,6,7,8-Tetrahydrofolate + N2-Formyl-N1-(5-phospho-D-ribosyl)glycinamide in the cytoplasm. Phosphoribosylglycinamide formyltransferase (EC 2.1.2.2), encoded by G_PNL96702__46__1. Rhea 15053, 15054; KEGG R04325; MetaNetX MNXR99623.
- ATP + L-Glutamine + H2O + N2-Formyl-N1-(5-phospho-D-ribosyl)glycinamide → 2-(Formamido)-N1-(5-phospho-D-ribosyl)acetamidine + H+ + ADP + Phosphate + L-Glutamate in the cytoplasm. Phosphoribosylformylglycinamidine synthase (EC 6.3.5.3), encoded by G_PNL99662__46__1 or G_PNL99662__46__1. Rhea 17132, 17129; MetaNetX MNXR138721.
- 2-(Formamido)-N1-(5-phospho-D-ribosyl)acetamidine + ATP → 2 H+ + ADP + 5-amino-1-(5-phospho-D-ribosyl)imidazole + Phosphate in the cytoplasm. Phosphoribosylaminoimidazole synthase (EC 6.3.3.1), encoded by G_PNL99316__46__1. Rhea 23033, 23032; MetaNetX MNXR138720.
- 5-amino-1-(5-phospho-D-ribosyl)imidazole + ATP + Bicarbonate → H+ + ADP + Phosphate + 5-phosphoribosyl-5-carboxyaminoimidazole in the cytoplasm. Phosphoribosylaminoimidazole carboxylase (EC 6.3.4.18), encoded by G_PNL95788__46__1. Rhea 19318, 19320; MetaNetX MNXR95644.
- 5-amino-1-(5-phospho-D-ribosyl)imidazole-4-carboxylate ⇌ 5-phosphoribosyl-5-carboxyaminoimidazole in the cytoplasm. Phosphoribosylaminoimidazole carboxylase (mutase rxn) (EC 5.4.99.18), encoded by G_PNL99580__46__1. Rhea 13194, 13196; KEGG R07405; MetaNetX MNXR95645.
- 10-Formyltetrahydrofolate + 5-Amino-1-(5-Phospho-D-ribosyl)imidazole-4-carboxamide ⇌ 5,6,7,8-Tetrahydrofolate + 5-Formamido-1-(5-phospho-D-ribosyl)imidazole-4-carboxamide in the cytoplasm. Phosphoribosylaminoimidazolecarboxamide formyltransferase (EC 2.1.2.3), encoded by G_PNL99230__46__1. Rhea 22192, 22193; KEGG R04560; MetaNetX MNXR95639.
- IMP + H2O ⇌ 5-Formamido-1-(5-phospho-D-ribosyl)imidazole-4-carboxamide in the cytoplasm. IMP cyclohydrolase (EC 2.1.2.3, 3.5.4.10), encoded by G_PNL99230__46__1. Rhea 18446, 18445; KEGG R01127; MetaNetX MNXR100783.
- ATP + Formate + N1-(5-Phospho-D-ribosyl)glycinamide → H+ + ADP + Phosphate + N2-Formyl-N1-(5-phospho-D-ribosyl)glycinamide in the cytoplasm. GAR transformylase-T (EC 2.1.2.-), encoded by G_PNL94956__46__1. Rhea 24830, 24832; KEGG R06974; MetaNetX MNXR100042.
- (S)-Dihydroorotate + Ubiquinone-8 → Ubiquinol-8 + Orotate in the cytoplasm. Dihydoorotic acid dehydrogenase (quinone8), encoded by G_PNL99203__46__1. Rhea 28689, 28688; MetaNetX MNXR97418.
- ATP + UTP + L-Glutamine + H2O → 2 H+ + CTP + ADP + Phosphate + L-Glutamate in the cytoplasm. CTP synthase (glutamine) (EC 6.3.4.2), encoded by G_PNL98797__46__1. Rhea 26427, 26429; KEGG R00573; MetaNetX MNXR96945.
- L-Aspartate + Carbamoyl phosphate → H+ + Phosphate + N-Carbamoyl-L-aspartate in the cytoplasm. Aspartate carbamoyltransferase (EC 2.1.3.2), encoded by G_PNL94084__46__1 or G_PNL98594__46__1. Rhea 20015, 20014; KEGG R01397; MetaNetX MNXR96080.
- L-Aspartate + 5-amino-1-(5-phospho-D-ribosyl)imidazole-4-carboxylate + ATP → H+ + ADP + Phosphate + (S)-2-[5-Amino-1-(5-phospho-D-ribosyl)imidazole-4-carboxamido]succinate in the cytoplasm. Phosphoribosylaminoimidazolesuccinocarboxamide synthase (EC 6.3.2.6), encoded by G_PNL95786__46__1. Rhea 22631, 22628; KEGG R04591; MetaNetX MNXR108987.
- (S)-2-[5-Amino-1-(5-phospho-D-ribosyl)imidazole-4-carboxamido]succinate ⇌ 5-Amino-1-(5-Phospho-D-ribosyl)imidazole-4-carboxamide + Fumarate in the cytoplasm. Adenylosuccinate lyase (EC 4.3.2.2), encoded by G_PNL98539__46__1. Rhea 23920, 23923; KEGG R04559; MetaNetX MNXR108966.
- N6-(1,2-Dicarboxyethyl)-AMP ⇌ Fumarate + AMP in the cytoplasm. Adenylsuccinate lyase (EC 4.3.2.2), encoded by G_PNL98539__46__1. Rhea 16854, 16853; KEGG R01083; MetaNetX MNXR95493.
- (S)-Dihydroorotate + Fumarate → Orotate + Succinate in the cytoplasm. Fumarate dependent DHORD (EC 1.3.98.1), no gene assigned. Rhea 30059, 30060; KEGG R01867; MetaNetX MNXR97425.
- GMP-N-?-(N-?-acetyl lysine methyl ester) 5'-phosphoramidate + H2O → N-?-acetyl lysine methyl ester + GMP in the cytoplasm. Purine Nucleoside Phorphoramidase, encoded by G_PNL94477__46__1.
- 2 H+ + GMP + Nicotinamide adenine dinucleotide phosphate - reduced → IMP + Ammonium + Nicotinamide adenine dinucleotide phosphate in the cytoplasm. GMP reductase (EC 1.7.1.7), encoded by G_PNL96947__46__1. Rhea 17186, 17188; KEGG R01134; MetaNetX MNXR100382.
- IMP + Nicotinamide adenine dinucleotide + H2O → H+ + Xanthosine 5'-phosphate + Nicotinamide adenine dinucleotide - reduced in the cytoplasm. IMP dehydrogenase (EC 1.1.1.205), encoded by G_PNL96947__46__1. Rhea 11711, 11710; KEGG R01130; MetaNetX MNXR100830.
- ATP + L-Glutamine + Xanthosine 5'-phosphate + H2O → 2 H+ + Diphosphate + L-Glutamate + GMP + AMP in the cytoplasm. GMP synthase (EC 6.3.5.2), encoded by G_PNL96948__46__1. Rhea 11680, 11682; KEGG R01231; MetaNetX MNXR100384.
- Ammonium + ATP + Xanthosine 5'-phosphate → 2 H+ + Diphosphate + GMP + AMP in the cytoplasm. GMP synthase (EC 6.3.5.2), encoded by G_PNL96948__46__1. Rhea 18304, 18303; KEGG R01230; MetaNetX MNXR100383.
- L-Aspartate + IMP + GTP → 2 H+ + Phosphate + GDP + N6-(1,2-Dicarboxyethyl)-AMP in the cytoplasm. Adenylosuccinate synthase (EC 6.3.4.4), encoded by G_PNL98369__46__1. Rhea 15755, 15756; KEGG R01135; MetaNetX MNXR95495.
- (S)-Dihydroorotate + Menaquinone 8 → Menaquinol 8 + Orotate in the cytoplasm. Dihydroorotic acid (menaquinone-8), no gene assigned. Rhea 29200, 29201; MetaNetX MNXR97421.

Genes: G_PNL99432__46__1, G_PNL95408__46__1, G_PNL94921__46__1, G_PNL99230__46__1, G_PNL96947__46__1, G_PNL99580__46__1, G_PNL98539__46__1, G_PNL99203__46__1, G_PNL98797__46__1, G_PNL98369__46__1, G_PNL94084__46__1, G_PNL98594__46__1, G_PNL96948__46__1, G_PNL98432__46__1, G_PNL99662__46__1, G_PNL95788__46__1, G_PNL95786__46__1, G_PNL99316__46__1, G_PNL94477__46__1, G_PNL96702__46__1, G_PNL94956__46__1, G_PNL97792__46__1

Subsystem: Purine and Pyrimidine Biosynthesis